NAD metabolism in Lachnospiraceae bacterium sp. 8_1_57FAA
Subsystem of AGORA 1.03 Lachnospiraceae bacterium sp. 8_1_57FAA, a genome-scale metabolic model of Lachnospiraceae bacterium sp. 8_1_57FAA. It holds 13 reactions and 8 genes.

1. L-aspartate oxidase (ASPO2), EC 1.4.1.21
   L-aspartate(1-) + Nicotinamide adenine dinucleotide -> 2 proton + Iminoaspartate + Nicotinamide adenine dinucleotide - reduced  (cytosol)

2. quinolinate synthase (QULNS), EC 2.5.1.72
   Dihydroxyacetone phosphate + Iminoaspartate -> 2 Water + hydrogenphosphate + quinolinate(2-)  (cytosol)
   Genes: 665951.3.peg.2574

3. Nicotinate-Nucleotide Diphosphorylase (Carboxylating) (NNDPR), EC 2.4.2.19
   2 proton + 5-Phospho-alpha-D-ribose 1-diphosphate + quinolinate(2-) -> carbon dioxide + Nicotinate D-ribonucleotide + Diphosphate  (cytosol)
   Genes: 665951.3.peg.2573

4. Nicotinate-Nucleotide Adenylyltransferase (NNATr), EC 2.7.7.1, 2.7.7.18
   ATP + proton + Nicotinate D-ribonucleotide -> Deamino-NAD+ + Diphosphate  (cytosol)
   Genes: 665951.3.peg.197

5. NAD synthase (nh3) (NADS1), EC 6.3.1.5, 6.3.5.1
   ATP + Deamino-NAD+ + Ammonium -> AMP + proton + Nicotinamide adenine dinucleotide + Diphosphate  (cytosol)
   Genes: 665951.3.peg.1826

6. NAD Synthase (Glutamine-Hydrolysing) (NADS2), EC 6.3.5.1
   ATP + Deamino-NAD+ + L-glutamine + Water -> AMP + L-glutamate(1-) + proton + Nicotinamide adenine dinucleotide + Diphosphate  (cytosol)
   Genes: 665951.3.peg.1826

7. Nicotinate-nucleotide dimethylbenzimidazole phosphoribosyltransferase (NNDMBRT), EC 2.4.2.21
   5,6-Dimethylbenzimidazole + Nicotinate D-ribonucleotide -> N1-(5-Phospho-alpha-D-ribosyl)-5,6-dimethylbenzimidazole + proton + Nicotinate  (cytosol)
   Genes: 665951.3.peg.455

8. NAPRTase (NAPRT), EC 2.4.2.11
   proton + Nicotinate + 5-Phospho-alpha-D-ribose 1-diphosphate -> Nicotinate D-ribonucleotide + Diphosphate  (cytosol)
   Genes: 665951.3.peg.953

9. nucleotide phosphatase (NP1_r), EC 2.4.2.1
   proton + Nicotinate + alpha-D-Ribose 1-phosphate <-> Nicotinate D-ribonucleoside + hydrogenphosphate  (cytosol)
   Genes: 665951.3.peg.290

10. L-aspartate oxidase (ASPO7)
   L-aspartate(1-) + FMN -> Reduced FMN + proton + Iminoaspartate  (cytosol)
   Genes: 665951.3.peg.2573

11. NAD Kinase (NADK), EC 2.7.1.23
   ATP + Nicotinamide adenine dinucleotide -> ADP + proton + Nicotinamide adenine dinucleotide phosphate  (cytosol)
   Genes: 665951.3.peg.789

12. NAD kinase (dTTP) (NADK2), EC 2.7.1.23
   dTTP + Nicotinamide adenine dinucleotide -> dTDP + proton + Nicotinamide adenine dinucleotide phosphate  (cytosol)
   Genes: 665951.3.peg.789

13. Purine-Nucleoside Phosphorylase (PNP), EC 2.4.2, 2.4.2.1
   hydrogenphosphate + N-Ribosylnicotinamide <-> proton + Nicotinamide + alpha-D-Ribose 1-phosphate  (cytosol)
   Genes: 665951.3.peg.290

Genes: 665951.3.peg.2573, 665951.3.peg.789, 665951.3.peg.1826, 665951.3.peg.953, 665951.3.peg.197, 665951.3.peg.455, 665951.3.peg.290, 665951.3.peg.2574